A KEGG organism pathway
Organism: Methylomicrobium lacus (Prokaryotes > Bacteria > other Gammaproteobacteria > Methylomicrobium)
Genes are placed on KEGG's reference pathway by orthology. The organism may not use every step.
Only part of this genome's gene assignments is listed here. (part 1 of 5)

[Reaction sequence 1 (genes listed for only part of it)]
1) Acetyl-[acyl-carrier protein] + Malonyl-[acyl-carrier protein] <=> Acetoacetyl-[acp]. Acetyl-[acyl-carrier protein] + Malonyl-[acyl-carrier protein] <=> Acetoacetyl-[acp] + CO2 + Acyl-carrier protein (R04355, EC 2.3.1.179). Catalysed by 3-oxoacyl-[acyl-carrier-protein] synthase II: fabF (ACEPPP_04965), ACEPPP_05155.
2) Acetoacetyl-[acp] <=> (3R)-3-Hydroxybutanoyl-[acyl-carrier protein]. Reaction R04533.
3) (3R)-3-Hydroxybutanoyl-[acyl-carrier protein] <=> But-2-enoyl-[acyl-carrier protein]. (3R)-3-Hydroxybutanoyl-[acyl-carrier protein] <=> But-2-enoyl-[acyl-carrier protein] + H2O (R04428, EC 4.2.1.59). Catalysed by 3-hydroxyacyl-[acyl-carrier protein] dehydratase / trans-2-decenoyl-[acyl-carrier protein] isomerase: fabA (ACEPPP_18375); 3-hydroxyacyl-[acyl-carrier-protein] dehydratase: fabZ (ACEPPP_10815).
4) But-2-enoyl-[acyl-carrier protein] <=> Butyryl-[acp]. Reaction R04429 or R04430.
5) Butyryl-[acp] + Malonyl-[acyl-carrier protein] <=> 3-Oxohexanoyl-[acp]. Butyryl-[acp] + Malonyl-[acyl-carrier protein] <=> 3-Oxohexanoyl-[acp] + CO2 + Acyl-carrier protein (R04952, EC 2.3.1.179). Catalysed by 3-oxoacyl-[acyl-carrier-protein] synthase II: fabF, ACEPPP_05155.
6) 3-Oxohexanoyl-[acp] <=> (3R)-3-Hydroxyhexanoyl-[acyl-carrier protein]. Reaction R04953.
7) (3R)-3-Hydroxyhexanoyl-[acyl-carrier protein] <=> trans-Hex-2-enoyl-[acp]. (3R)-3-Hydroxyhexanoyl-[acyl-carrier protein] <=> trans-Hex-2-enoyl-[acp] + H2O (R04954, EC 4.2.1.59). Catalysed by 3-hydroxyacyl-[acyl-carrier protein] dehydratase / trans-2-decenoyl-[acyl-carrier protein] isomerase: fabA; 3-hydroxyacyl-[acyl-carrier-protein] dehydratase: fabZ.
8) trans-Hex-2-enoyl-[acp] <=> Hexanoyl-[acp]. Reaction R04955 or R04956.
9) Hexanoyl-[acp] + Malonyl-[acyl-carrier protein] <=> 3-Oxooctanoyl-[acp]. Hexanoyl-[acp] + Malonyl-[acyl-carrier protein] <=> 3-Oxooctanoyl-[acp] + CO2 + Acyl-carrier protein (R04957, EC 2.3.1.179). Catalysed by 3-oxoacyl-[acyl-carrier-protein] synthase II: fabF, ACEPPP_05155.
10) 3-Oxooctanoyl-[acp] <=> (3R)-3-Hydroxyoctanoyl-[acyl-carrier protein]. Reaction R04536.
11) (3R)-3-Hydroxyoctanoyl-[acyl-carrier protein] <=> trans-Oct-2-enoyl-[acp]. (3R)-3-Hydroxyoctanoyl-[acyl-carrier protein] <=> trans-Oct-2-enoyl-[acp] + H2O (R04537, EC 4.2.1.59). Catalysed by 3-hydroxyacyl-[acyl-carrier protein] dehydratase / trans-2-decenoyl-[acyl-carrier protein] isomerase: fabA; 3-hydroxyacyl-[acyl-carrier-protein] dehydratase: fabZ.
12) trans-Oct-2-enoyl-[acp] <=> Octanoyl-[acp]. Reaction R04958 or R04959.
13) Octanoyl-[acp] + Malonyl-[acyl-carrier protein] <=> 3-Oxodecanoyl-[acp]. Octanoyl-[acp] + Malonyl-[acyl-carrier protein] <=> 3-Oxodecanoyl-[acp] + CO2 + Acyl-carrier protein (R04960, EC 2.3.1.179). Catalysed by 3-oxoacyl-[acyl-carrier-protein] synthase II: fabF, ACEPPP_05155.
14) 3-Oxodecanoyl-[acp] <=> (3R)-3-Hydroxydecanoyl-[acyl-carrier protein]. Reaction R04534.
15) (3R)-3-Hydroxydecanoyl-[acyl-carrier protein] <=> trans-Dec-2-enoyl-[acp]. (3R)-3-Hydroxydecanoyl-[acyl-carrier protein] <=> trans-Dec-2-enoyl-[acp] + H2O (R04535, EC 4.2.1.59). Catalysed by 3-hydroxyacyl-[acyl-carrier protein] dehydratase / trans-2-decenoyl-[acyl-carrier protein] isomerase: fabA; 3-hydroxyacyl-[acyl-carrier-protein] dehydratase: fabZ.
16) trans-Dec-2-enoyl-[acp] <=> Decanoyl-[acp]. Reaction R04961 or R04962.
17) Decanoyl-[acp] + Malonyl-[acyl-carrier protein] <=> 3-Oxododecanoyl-[acp]. Decanoyl-[acp] + Malonyl-[acyl-carrier protein] <=> 3-Oxododecanoyl-[acp] + CO2 + Acyl-carrier protein (R04963, EC 2.3.1.179). Catalysed by 3-oxoacyl-[acyl-carrier-protein] synthase II: fabF, ACEPPP_05155.
18) 3-Oxododecanoyl-[acp] <=> (3R)-3-Hydroxydodecanoyl-[acyl-carrier protein]. Reaction R04964.
19) (3R)-3-Hydroxydodecanoyl-[acyl-carrier protein] <=> trans-Dodec-2-enoyl-[acp]. (3R)-3-Hydroxydodecanoyl-[acyl-carrier protein] <=> trans-Dodec-2-enoyl-[acp] + H2O (R04965, EC 4.2.1.59). Catalysed by 3-hydroxyacyl-[acyl-carrier protein] dehydratase / trans-2-decenoyl-[acyl-carrier protein] isomerase: fabA; 3-hydroxyacyl-[acyl-carrier-protein] dehydratase: fabZ.
20) trans-Dodec-2-enoyl-[acp] <=> Dodecanoyl-[acyl-carrier protein]. Reaction R04724 or R04725.
21) Dodecanoyl-[acyl-carrier protein] + Malonyl-[acyl-carrier protein] <=> 3-Oxotetradecanoyl-[acp]. Dodecanoyl-[acyl-carrier protein] + Malonyl-[acyl-carrier protein] <=> 3-Oxotetradecanoyl-[acp] + CO2 + Acyl-carrier protein (R04726, EC 2.3.1.179). Catalysed by 3-oxoacyl-[acyl-carrier-protein] synthase II: fabF, ACEPPP_05155.
22) 3-Oxotetradecanoyl-[acp] <=> (3R)-3-Hydroxytetradecanoyl-[acyl-carrier protein]. Reaction R04566.
23) (3R)-3-Hydroxytetradecanoyl-[acyl-carrier protein] <=> trans-Tetradec-2-enoyl-[acp]. (3R)-3-Hydroxytetradecanoyl-[acyl-carrier protein] <=> trans-Tetradec-2-enoyl-[acp] + H2O (R04568, EC 4.2.1.59). Catalysed by 3-hydroxyacyl-[acyl-carrier protein] dehydratase / trans-2-decenoyl-[acyl-carrier protein] isomerase: fabA; 3-hydroxyacyl-[acyl-carrier-protein] dehydratase: fabZ.
24) trans-Tetradec-2-enoyl-[acp] <=> Tetradecanoyl-[acp]. Reaction R04966 or R04967.
25) Tetradecanoyl-[acp] + Malonyl-[acyl-carrier protein] <=> 3-Oxohexadecanoyl-[acp]. Tetradecanoyl-[acp] + Malonyl-[acyl-carrier protein] <=> 3-Oxohexadecanoyl-[acp] + CO2 + Acyl-carrier protein (R04968, EC 2.3.1.179). Catalysed by 3-oxoacyl-[acyl-carrier-protein] synthase II: fabF, ACEPPP_05155.
26) 3-Oxohexadecanoyl-[acp] <=> (3R)-3-Hydroxypalmitoyl-[acyl-carrier protein]. Reaction R04543.
27) (3R)-3-Hydroxypalmitoyl-[acyl-carrier protein] <=> trans-Hexadec-2-enoyl-[acp]. (3R)-3-Hydroxypalmitoyl-[acyl-carrier protein] <=> trans-Hexadec-2-enoyl-[acp] + H2O (R04544, EC 4.2.1.59). Catalysed by 3-hydroxyacyl-[acyl-carrier protein] dehydratase / trans-2-decenoyl-[acyl-carrier protein] isomerase: fabA; 3-hydroxyacyl-[acyl-carrier-protein] dehydratase: fabZ.
28) trans-Hexadec-2-enoyl-[acp] <=> Hexadecanoyl-[acp]. Reaction R04969 or R04970.

[Reaction sequence 2 (genes listed for only part of it)]
1) L-Glutamate <=> L-Glutamyl-tRNA(Glu). tRNA(Glu) + L-Glutamate + ATP <=> L-Glutamyl-tRNA(Glu) + Diphosphate + AMP (R05578, EC 6.1.1.17). Catalysed by glutamyl-tRNA synthetase: gltX (ACEPPP_02045).
2) L-Glutamyl-tRNA(Glu) <=> (S)-4-Amino-5-oxopentanoate. L-Glutamyl-tRNA(Glu) + NADPH + H+ <=> (S)-4-Amino-5-oxopentanoate + tRNA(Glu) + NADP+ (R04109, EC 1.2.1.70). Catalysed by glutamyl-tRNA reductase: hemA (ACEPPP_13385).
3) (S)-4-Amino-5-oxopentanoate <=> 5-Aminolevulinate. 5-Aminolevulinate <=> (S)-4-Amino-5-oxopentanoate (R02272, EC 5.4.3.8). Catalysed by glutamate-1-semialdehyde 2,1-aminomutase: hemL (ACEPPP_13915).
4) 5-Aminolevulinate <=> Porphobilinogen. 2 5-Aminolevulinate <=> Porphobilinogen + 2 H2O (R00036, EC 4.2.1.24). Catalysed by porphobilinogen synthase: hemB (ACEPPP_15725).
5) Porphobilinogen <=> Hydroxymethylbilane. 4 Porphobilinogen + H2O <=> Hydroxymethylbilane + 4 Ammonia (R00084, EC 2.5.1.61). Catalysed by hydroxymethylbilane synthase: hemC (ACEPPP_16035).
6) Hydroxymethylbilane <=> Uroporphyrinogen III. Reaction R03165.
7) Uroporphyrinogen III <=> Coproporphyrinogen III. Uroporphyrinogen III <=> Coproporphyrinogen III + 4 CO2 (R03197, EC 4.1.1.37). Catalysed by uroporphyrinogen decarboxylase: hemE (ACEPPP_02825).
8) Coproporphyrinogen III <=> Protoporphyrinogen IX. Coproporphyrinogen III + Oxygen <=> Protoporphyrinogen IX + 2 CO2 + 2 H2O (R03220, EC 1.3.3.3). Catalysed by coproporphyrinogen III oxidase: hemF (ACEPPP_18705). Alternatively: Coproporphyrinogen III + 2 S-Adenosyl-L-methionine <=> Protoporphyrinogen IX + 2 CO2 + 2 L-Methionine + 2 5'-Deoxyadenosine (R06895, EC 1.3.98.3). Catalysed by oxygen-independent coproporphyrinogen III oxidase: hemN (ACEPPP_16005).
9) Protoporphyrinogen IX <=> Protoporphyrin. Protoporphyrinogen IX + 3 Acceptor <=> Protoporphyrin + 3 Reduced acceptor (R12605, EC 1.3.99.-). Catalysed by protoporphyrinogen IX oxidase: hemJ (ACEPPP_00575).
10) Protoporphyrin <=> Heme. Protoporphyrin + Fe2+ <=> Heme + 2 H+ (R00310, EC 4.98.1.1). Catalysed by protoporphyrin/coproporphyrin ferrochelatase: hemH (ACEPPP_14500).

[Reaction sequence 3 (genes listed for only part of it)]
1) Pyruvate <=> (S)-2-Acetolactate. (S)-2-Acetolactate + CO2 <=> 2 Pyruvate (R00226, EC 2.2.1.6). Catalysed by acetolactate synthase I/II/III large subunit: ACEPPP_06660; acetolactate synthase I/III small subunit: ilvN (ACEPPP_06665).
2) (S)-2-Acetolactate <=> 3-Hydroxy-3-methyl-2-oxobutanoic acid (R05071, EC 1.1.1.86). Catalysed by ketol-acid reductoisomerase: ilvC (ACEPPP_06670).
3) 3-Hydroxy-3-methyl-2-oxobutanoic acid => (R)-2,3-Dihydroxy-3-methylbutanoate. (R)-2,3-Dihydroxy-3-methylbutanoate + NADP+ <=> 3-Hydroxy-3-methyl-2-oxobutanoic acid + NADPH + H+ (R04440, EC 1.1.1.86). Catalysed by ketol-acid reductoisomerase: ilvC.
  Alternative to steps 2-3: (S)-2-Acetolactate => (R)-2,3-Dihydroxy-3-methylbutanoate. (R)-2,3-Dihydroxy-3-methylbutanoate + NADP+ <=> (S)-2-Acetolactate + NADPH + H+ (R04439, EC 1.1.1.86). Catalysed by ketol-acid reductoisomerase: ilvC.
4) (R)-2,3-Dihydroxy-3-methylbutanoate <=> 3-Methyl-2-oxobutanoic acid. (R)-2,3-Dihydroxy-3-methylbutanoate <=> 3-Methyl-2-oxobutanoic acid + H2O (R04441, EC 4.2.1.9). Catalysed by dihydroxy-acid dehydratase: ilvD (ACEPPP_01105).
5) 3-Methyl-2-oxobutanoic acid <=> L-Valine. Reaction R01214.
6) New starting compound: 2-Oxobutanoate <=> (S)-2-Aceto-2-hydroxybutanoate. Pyruvate + 2-Oxobutanoate <=> (S)-2-Aceto-2-hydroxybutanoate + CO2 (R08648, EC 2.2.1.6). Catalysed by acetolactate synthase I/II/III large subunit: ACEPPP_06660; acetolactate synthase I/III small subunit: ilvN.
7) (S)-2-Aceto-2-hydroxybutanoate <=> (R)-3-Hydroxy-3-methyl-2-oxopentanoate (R05069, EC 1.1.1.86). Catalysed by ketol-acid reductoisomerase: ilvC.
8) (R)-3-Hydroxy-3-methyl-2-oxopentanoate => (R)-2,3-Dihydroxy-3-methylpentanoate. (R)-2,3-Dihydroxy-3-methylpentanoate + NADP+ <=> (R)-3-Hydroxy-3-methyl-2-oxopentanoate + NADPH + H+ (R05068, EC 1.1.1.86). Catalysed by ketol-acid reductoisomerase: ilvC.
9) (R)-2,3-Dihydroxy-3-methylpentanoate <=> (S)-3-Methyl-2-oxopentanoic acid. (R)-2,3-Dihydroxy-3-methylpentanoate <=> (S)-3-Methyl-2-oxopentanoic acid + H2O (R05070, EC 4.2.1.9). Catalysed by dihydroxy-acid dehydratase: ilvD.
10) (S)-3-Methyl-2-oxopentanoic acid <=> L-Isoleucine. Reaction R02199.

[Reaction sequence 4 (genes listed for only part of it)]
1) Cob(II)yrinate a,c diamide <=> Adenosyl cobyrinate a,c diamide. 2 ATP + 2 Cob(II)yrinate a,c diamide + [Reduced NADPH---hemoprotein reductase] <=> 2 Triphosphate + 2 Adenosyl cobyrinate a,c diamide + [Oxidized NADPH---hemoprotein reductase] (R12184, EC 2.5.1.17). Catalysed by cob(I)alamin adenosyltransferase: cobO (ACEPPP_12555).
2) Adenosyl cobyrinate a,c diamide <=> Adenosyl cobyrinate hexaamide. Reaction R05225.
3) Adenosyl cobyrinate hexaamide <=> Adenosyl cobinamide. ATP + Adenosyl cobyrinate hexaamide + (R)-1-Aminopropan-2-ol <=> ADP + Orthophosphate + Adenosyl cobinamide (R07302, EC 6.3.1.10). Catalysed by adenosylcobinamide-phosphate synthase: cbiB (ACEPPP_10310).
4) Adenosyl cobinamide <=> Adenosyl cobinamide phosphate. Adenosyl cobinamide + ATP <=> Adenosyl cobinamide phosphate + ADP (R05221, EC 2.7.1.156). Catalysed by adenosylcobinamide kinase / adenosylcobinamide-phosphate guanylyltransferase: ACEPPP_09830. Alternatively: Adenosyl cobinamide + GTP <=> Adenosyl cobinamide phosphate + GDP (R06558, EC 2.7.1.156). Catalysed by adenosylcobinamide kinase / adenosylcobinamide-phosphate guanylyltransferase: ACEPPP_09830.
  Alternative to steps 3-4: Adenosyl cobyrinate hexaamide <=> Adenosyl cobinamide phosphate. Adenosyl cobyrinate hexaamide + D-1-Aminopropan-2-ol O-phosphate + ATP <=> Adenosyl cobinamide phosphate + ADP + Orthophosphate (R06529, EC 6.3.1.10). Catalysed by adenosylcobinamide-phosphate synthase: cbiB.
5) Adenosyl cobinamide phosphate <=> Adenosine-GDP-cobinamide. Adenosyl cobinamide phosphate + GTP <=> Adenosine-GDP-cobinamide + Diphosphate (R05222, EC 2.7.7.62). Catalysed by adenosylcobinamide kinase / adenosylcobinamide-phosphate guanylyltransferase: ACEPPP_09830.
6) New starting compound: Dimethylbenzimidazole <=> N1-(5-Phospho-alpha-D-ribosyl)-5,6-dimethylbenzimidazole. Nicotinate D-ribonucleotide + Dimethylbenzimidazole <=> Nicotinate + N1-(5-Phospho-alpha-D-ribosyl)-5,6-dimethylbenzimidazole + H+ (R04148, EC 2.4.2.21). Catalysed by nicotinate-nucleotide--dimethylbenzimidazole phosphoribosyltransferase: cobT (ACEPPP_09855).
7) N1-(5-Phospho-alpha-D-ribosyl)-5,6-dimethylbenzimidazole <=> alpha-Ribazole. N1-(5-Phospho-alpha-D-ribosyl)-5,6-dimethylbenzimidazole + H2O <=> alpha-Ribazole + Orthophosphate (R04594, EC 3.1.3.73). Catalysed by alpha-ribazole phosphatase: cobC (ACEPPP_09840).
8) Adenosine-GDP-cobinamide + alpha-Ribazole <=> Cobamide coenzyme. Cobamide coenzyme + GMP <=> Adenosine-GDP-cobinamide + alpha-Ribazole (R05223, EC 2.7.8.26). Catalysed by adenosylcobinamide-GDP ribazoletransferase: cobS (ACEPPP_09845).

[Reaction sequence 5 (genes listed for only part of it)]
1) 5-Phospho-alpha-D-ribose 1-diphosphate + L-Glutamine <=> 5-Phosphoribosylamine. 5-Phosphoribosylamine + Diphosphate + L-Glutamate <=> L-Glutamine + 5-Phospho-alpha-D-ribose 1-diphosphate + H2O (R01072, EC 2.4.2.14). Catalysed by amidophosphoribosyltransferase: purF (ACEPPP_06315).
2) 5-Phosphoribosylamine <=> 5'-Phosphoribosylglycinamide. ATP + 5-Phosphoribosylamine + Glycine <=> ADP + Orthophosphate + 5'-Phosphoribosylglycinamide (R04144, EC 6.3.4.13). Catalysed by phosphoribosylamine---glycine ligase: purD (ACEPPP_10440).
3) 5'-Phosphoribosylglycinamide <=> 5'-Phosphoribosyl-N-formylglycinamide. Reaction R04325 or R06974.
4) 5'-Phosphoribosyl-N-formylglycinamide <=> 2-(Formamido)-N1-(5'-phosphoribosyl)acetamidine. ATP + 5'-Phosphoribosyl-N-formylglycinamide + L-Glutamine + H2O <=> ADP + Orthophosphate + 2-(Formamido)-N1-(5'-phosphoribosyl)acetamidine + L-Glutamate (R04463, EC 6.3.5.3). Catalysed by phosphoribosylformylglycinamidine synthase: purL (ACEPPP_01385).
5) 2-(Formamido)-N1-(5'-phosphoribosyl)acetamidine <=> Aminoimidazole ribotide. ATP + 2-(Formamido)-N1-(5'-phosphoribosyl)acetamidine <=> ADP + Orthophosphate + Aminoimidazole ribotide (R04208, EC 6.3.3.1). Catalysed by phosphoribosylformylglycinamidine cyclo-ligase: purM (ACEPPP_12525).
6) Aminoimidazole ribotide <=> 5-Carboxyamino-1-(5-phospho-D-ribosyl)imidazole. Reaction R07404.
7) 5-Carboxyamino-1-(5-phospho-D-ribosyl)imidazole <=> 1-(5-Phospho-D-ribosyl)-5-amino-4-imidazolecarboxylate (R07405, EC 5.4.99.18). Catalysed by 5-(carboxyamino)imidazole ribonucleotide mutase: purE (ACEPPP_07590).
8) 1-(5-Phospho-D-ribosyl)-5-amino-4-imidazolecarboxylate <=> 1-(5'-Phosphoribosyl)-5-amino-4-(N-succinocarboxamide)-imidazole. Reaction R04591.
9) 1-(5'-Phosphoribosyl)-5-amino-4-(N-succinocarboxamide)-imidazole <=> 1-(5'-Phosphoribosyl)-5-amino-4-imidazolecarboxamide. 1-(5'-Phosphoribosyl)-5-amino-4-(N-succinocarboxamide)-imidazole <=> Fumarate + 1-(5'-Phosphoribosyl)-5-amino-4-imidazolecarboxamide (R04559, EC 4.3.2.2). Catalysed by adenylosuccinate lyase: purB (ACEPPP_14270).
10) 1-(5'-Phosphoribosyl)-5-amino-4-imidazolecarboxamide <=> 1-(5'-Phosphoribosyl)-5-formamido-4-imidazolecarboxamide. 10-Formyltetrahydrofolate + 1-(5'-Phosphoribosyl)-5-amino-4-imidazolecarboxamide <=> Tetrahydrofolate + 1-(5'-Phosphoribosyl)-5-formamido-4-imidazolecarboxamide (R04560, EC 2.1.2.3). Catalysed by phosphoribosylaminoimidazolecarboxamide formyltransferase / IMP cyclohydrolase: purH (ACEPPP_10445).
11) 1-(5'-Phosphoribosyl)-5-formamido-4-imidazolecarboxamide <=> IMP. IMP + H2O <=> 1-(5'-Phosphoribosyl)-5-formamido-4-imidazolecarboxamide (R01127, EC 3.5.4.10). Catalysed by phosphoribosylaminoimidazolecarboxamide formyltransferase / IMP cyclohydrolase: purH.

[Reaction sequence 6 (genes listed for only part of it)]
1) L-Aspartate <=> 4-Phospho-L-aspartate. Reaction R00480.
2) 4-Phospho-L-aspartate <=> L-Aspartate 4-semialdehyde. Reaction R02291.
3) L-Aspartate 4-semialdehyde <=> (2S,4S)-4-Hydroxy-2,3,4,5-tetrahydrodipicolinate. L-Aspartate 4-semialdehyde + Pyruvate <=> (2S,4S)-4-Hydroxy-2,3,4,5-tetrahydrodipicolinate + H2O (R10147, EC 4.3.3.7). Catalysed by 4-hydroxy-tetrahydrodipicolinate synthase: dapA (ACEPPP_01395).
4) (2S,4S)-4-Hydroxy-2,3,4,5-tetrahydrodipicolinate <=> 2,3,4,5-Tetrahydrodipicolinate. 2,3,4,5-Tetrahydrodipicolinate + NAD+ + H2O <=> (2S,4S)-4-Hydroxy-2,3,4,5-tetrahydrodipicolinate + NADH + H+ (R04198, EC 1.17.1.8). Catalysed by 4-hydroxy-tetrahydrodipicolinate reductase: dapB (ACEPPP_01650). Alternatively: 2,3,4,5-Tetrahydrodipicolinate + NADP+ + H2O <=> (2S,4S)-4-Hydroxy-2,3,4,5-tetrahydrodipicolinate + NADPH + H+ (R04199, EC 1.17.1.8). Catalysed by 4-hydroxy-tetrahydrodipicolinate reductase: dapB.
5) 2,3,4,5-Tetrahydrodipicolinate <=> N-Succinyl-2-L-amino-6-oxoheptanedioate. Succinyl-CoA + 2,3,4,5-Tetrahydrodipicolinate + H2O <=> CoA + N-Succinyl-2-L-amino-6-oxoheptanedioate (R04365, EC 2.3.1.117). Catalysed by 2,3,4,5-tetrahydropyridine-2,6-dicarboxylate N-succinyltransferase: dapD (ACEPPP_10540).
6) N-Succinyl-2-L-amino-6-oxoheptanedioate <=> N-Succinyl-LL-2,6-diaminoheptanedioate. N-Succinyl-LL-2,6-diaminoheptanedioate + 2-Oxoglutarate <=> N-Succinyl-2-L-amino-6-oxoheptanedioate + L-Glutamate (R04475, EC 2.6.1.17). Catalysed by N-succinyldiaminopimelate aminotransferase: dapC (ACEPPP_10535).
7) N-Succinyl-LL-2,6-diaminoheptanedioate <=> LL-2,6-Diaminoheptanedioate. N-Succinyl-LL-2,6-diaminoheptanedioate + H2O <=> Succinate + LL-2,6-Diaminoheptanedioate (R02734, EC 3.5.1.18). Catalysed by succinyl-diaminopimelate desuccinylase: dapE (ACEPPP_10555).
8) LL-2,6-Diaminoheptanedioate <=> meso-2,6-Diaminoheptanedioate (R02735, EC 5.1.1.7). Catalysed by diaminopimelate epimerase: dapF (ACEPPP_07165).
9) meso-2,6-Diaminoheptanedioate <=> L-Lysine. meso-2,6-Diaminoheptanedioate <=> L-Lysine + CO2 (R00451, EC 4.1.1.20). Catalysed by diaminopimelate decarboxylase: lysA (ACEPPP_07160).

[Reaction sequence 7]
1) Phosphoenolpyruvate + D-Erythrose 4-phosphate <=> 2-Dehydro-3-deoxy-D-arabino-heptonate 7-phosphate. Phosphoenolpyruvate + D-Erythrose 4-phosphate + H2O <=> 2-Dehydro-3-deoxy-D-arabino-heptonate 7-phosphate + Orthophosphate (R01826, EC 2.5.1.54). Catalysed by 3-deoxy-7-phosphoheptulonate synthase: ACEPPP_09785.
2) 2-Dehydro-3-deoxy-D-arabino-heptonate 7-phosphate <=> 3-Dehydroquinate. 2-Dehydro-3-deoxy-D-arabino-heptonate 7-phosphate <=> 3-Dehydroquinate + Orthophosphate (R03083, EC 4.2.3.4). Catalysed by 3-dehydroquinate synthase: aroB (ACEPPP_02835).
3) 3-Dehydroquinate <=> 3-Dehydroshikimate. 3-Dehydroquinate <=> 3-Dehydroshikimate + H2O (R03084, EC 4.2.1.10). Catalysed by 3-dehydroquinate dehydratase II: aroQ (ACEPPP_10495).
4) 3-Dehydroshikimate <=> Shikimate. Shikimate + NADP+ <=> 3-Dehydroshikimate + NADPH + H+ (R02413, EC 1.1.1.25). Catalysed by shikimate dehydrogenase: aroE (ACEPPP_15715).
5) Shikimate <=> Shikimate 3-phosphate. ATP + Shikimate <=> ADP + Shikimate 3-phosphate (R02412, EC 2.7.1.71). Catalysed by shikimate kinase: aroK (ACEPPP_02840).
6) Shikimate 3-phosphate <=> 5-O-(1-Carboxyvinyl)-3-phosphoshikimate. Phosphoenolpyruvate + Shikimate 3-phosphate <=> Orthophosphate + 5-O-(1-Carboxyvinyl)-3-phosphoshikimate (R03460, EC 2.5.1.19). Catalysed by 3-phosphoshikimate 1-carboxyvinyltransferase: aroA (ACEPPP_08325).
7) 5-O-(1-Carboxyvinyl)-3-phosphoshikimate <=> Chorismate. 5-O-(1-Carboxyvinyl)-3-phosphoshikimate <=> Chorismate + Orthophosphate (R01714, EC 4.2.3.5). Catalysed by chorismate synthase: aroC (ACEPPP_14835).

[Reaction sequence 8]
1) Oxaloacetate + Acetyl-CoA <=> Citrate. Citrate + CoA <=> Acetyl-CoA + H2O + Oxaloacetate (R00351, EC 2.3.3.1). Catalysed by citrate synthase: gltA (ACEPPP_10100).
2) Citrate <=> Isocitrate. Citrate <=> cis-Aconitate + H2O (R01325, EC 4.2.1.3). Catalysed by aconitate hydratase 2 / 2-methylisocitrate dehydratase: acnB (ACEPPP_09715); aconitate hydratase A / 2-methylisocitrate dehydratase: acnA (ACEPPP_11605). Then: Isocitrate <=> cis-Aconitate + H2O (R01900, EC 4.2.1.3). Catalysed by aconitate hydratase 2 / 2-methylisocitrate dehydratase: acnB; aconitate hydratase A / 2-methylisocitrate dehydratase: acnA. Alternatively: Citrate <=> Isocitrate (R01324, EC 4.2.1.3). Catalysed by aconitate hydratase 2 / 2-methylisocitrate dehydratase: acnB; aconitate hydratase A / 2-methylisocitrate dehydratase: acnA.
3) Isocitrate <=> 2-Oxoglutarate. Isocitrate + NADP+ <=> Oxalosuccinate + NADPH + H+ (R01899, EC 1.1.1.42). Catalysed by isocitrate dehydrogenase: icd (ACEPPP_00130). Then: Oxalosuccinate <=> 2-Oxoglutarate + CO2 (R00268, EC 1.1.1.42). Catalysed by isocitrate dehydrogenase: icd. Alternatively: Isocitrate + NADP+ <=> 2-Oxoglutarate + CO2 + NADPH + H+ (R00267, EC 1.1.1.42). Catalysed by isocitrate dehydrogenase: icd.

[Reaction sequence 9]
1) D-Fructose 6-phosphate <=> D-Glucosamine 6-phosphate. L-Glutamine + D-Fructose 6-phosphate <=> L-Glutamate + D-Glucosamine 6-phosphate (R00768, EC 2.6.1.16). Catalysed by glutamine---fructose-6-phosphate transaminase (isomerizing): glmS (ACEPPP_09215).
2) D-Glucosamine 6-phosphate <=> alpha-D-Glucosamine 1-phosphate. alpha-D-Glucosamine 1-phosphate <=> D-Glucosamine 6-phosphate (R02060, EC 5.4.2.10). Catalysed by phosphoglucosamine mutase: glmM (ACEPPP_01140), glmM (ACEPPP_01805).
3) alpha-D-Glucosamine 1-phosphate <=> N-Acetyl-alpha-D-glucosamine 1-phosphate. Acetyl-CoA + alpha-D-Glucosamine 1-phosphate <=> CoA + N-Acetyl-alpha-D-glucosamine 1-phosphate (R05332, EC 2.3.1.157). Catalysed by bifunctional UDP-N-acetylglucosamine pyrophosphorylase / glucosamine-1-phosphate N-acetyltransferase: glmU (ACEPPP_09220).
4) N-Acetyl-alpha-D-glucosamine 1-phosphate <=> UDP-N-acetyl-alpha-D-glucosamine. UTP + N-Acetyl-alpha-D-glucosamine 1-phosphate <=> Diphosphate + UDP-N-acetyl-alpha-D-glucosamine (R00416, EC 2.7.7.23). Catalysed by bifunctional UDP-N-acetylglucosamine pyrophosphorylase / glucosamine-1-phosphate N-acetyltransferase: glmU.
5) UDP-N-acetyl-alpha-D-glucosamine <=> UDP-N-acetyl-3-(1-carboxyvinyl)-D-glucosamine. Phosphoenolpyruvate + UDP-N-acetyl-alpha-D-glucosamine <=> UDP-N-acetyl-3-(1-carboxyvinyl)-D-glucosamine + Orthophosphate (R00660, EC 2.5.1.7). Catalysed by UDP-N-acetylglucosamine 1-carboxyvinyltransferase: murA (ACEPPP_10865).
6) UDP-N-acetyl-3-(1-carboxyvinyl)-D-glucosamine <=> UDP-N-acetylmuramate. UDP-N-acetylmuramate + NAD+ <=> UDP-N-acetyl-3-(1-carboxyvinyl)-D-glucosamine + NADH + H+ (R03191, EC 1.3.1.98). Catalysed by UDP-N-acetylmuramate dehydrogenase: murB (ACEPPP_14180). Alternatively: UDP-N-acetylmuramate + NADP+ <=> UDP-N-acetyl-3-(1-carboxyvinyl)-D-glucosamine + NADPH + H+ (R03192, EC 1.3.1.98). Catalysed by UDP-N-acetylmuramate dehydrogenase: murB.

[Reaction sequence 10 (genes listed for only part of it)]
1) GTP <=> Formamidopyrimidine nucleoside triphosphate. GTP + H2O <=> Formamidopyrimidine nucleoside triphosphate (R00428, EC 3.5.4.16). Catalysed by GTP cyclohydrolase IA: folE (ACEPPP_14505).
2) Formamidopyrimidine nucleoside triphosphate <=> 2,5-Diaminopyrimidine nucleoside triphosphate. Formamidopyrimidine nucleoside triphosphate + H2O <=> 2,5-Diaminopyrimidine nucleoside triphosphate + Formate (R05046, EC 3.5.4.16). Catalysed by GTP cyclohydrolase IA: folE.
3) 2,5-Diaminopyrimidine nucleoside triphosphate <=> 2,5-Diamino-6-(5'-triphosphoryl-3',4'-trihydroxy-2'-oxopentyl)-amino-4-oxopyrimidine (R05048, EC 3.5.4.16). Catalysed by GTP cyclohydrolase IA: folE.
4) 2,5-Diamino-6-(5'-triphosphoryl-3',4'-trihydroxy-2'-oxopentyl)-amino-4-oxopyrimidine <=> 7,8-Dihydroneopterin 3'-triphosphate. 7,8-Dihydroneopterin 3'-triphosphate + H2O <=> 2,5-Diamino-6-(5'-triphosphoryl-3',4'-trihydroxy-2'-oxopentyl)-amino-4-oxopyrimidine (R04639, EC 3.5.4.16). Catalysed by GTP cyclohydrolase IA: folE.
5) 7,8-Dihydroneopterin 3'-triphosphate <=> 6-Carboxy-5,6,7,8-tetrahydropterin. Reaction R09959.
6) 6-Carboxy-5,6,7,8-tetrahydropterin <=> 7-Carboxy-7-carbaguanine. 6-Carboxy-5,6,7,8-tetrahydropterin <=> 7-Carboxy-7-carbaguanine + Ammonia (R10002, EC 4.3.99.3). Catalysed by 7-carboxy-7-deazaguanine synthase: queE (ACEPPP_00500).
7) 7-Carboxy-7-carbaguanine <=> 7-Cyano-7-carbaguanine. 2 ATP + Ammonia + 7-Carboxy-7-carbaguanine <=> 2 AMP + 2 Diphosphate + 7-Cyano-7-carbaguanine (R09978, EC 6.3.4.20). Catalysed by 7-cyano-7-deazaguanine synthase: queC (ACEPPP_00495).
8) 7-Cyano-7-carbaguanine <=> 7-Aminomethyl-7-carbaguanine. 7-Aminomethyl-7-carbaguanine + 2 NADP+ <=> 7-Cyano-7-carbaguanine + 2 NADPH + 2 H+ (R07605, EC 1.7.1.13). Catalysed by 7-cyano-7-deazaguanine reductase: queF (ACEPPP_07050).

[Reaction sequence 11 (genes listed for only part of it)]
1) 5-Phospho-alpha-D-ribose 1-diphosphate <=> 1-(5-Phospho-D-ribosyl)-ATP. 1-(5-Phospho-D-ribosyl)-ATP + Diphosphate <=> ATP + 5-Phospho-alpha-D-ribose 1-diphosphate (R01071, EC 2.4.2.17). Catalysed by ATP phosphoribosyltransferase: hisG (ACEPPP_10860).
2) 1-(5-Phospho-D-ribosyl)-ATP <=> Phosphoribosyl-AMP. Reaction R04035.
3) Phosphoribosyl-AMP <=> 5-(5-Phospho-D-ribosylaminoformimino)-1-(5-phosphoribosyl)-imidazole-4-carboxamide. Phosphoribosyl-AMP + H2O <=> 5-(5-Phospho-D-ribosylaminoformimino)-1-(5-phosphoribosyl)-imidazole-4-carboxamide (R04037, EC 3.5.4.19). Catalysed by phosphoribosyl-AMP cyclohydrolase: hisI (ACEPPP_17005).
4) 5-(5-Phospho-D-ribosylaminoformimino)-1-(5-phosphoribosyl)-imidazole-4-carboxamide <=> N-(5'-Phospho-D-1'-ribulosylformimino)-5-amino-1-(5''-phospho-D-ribosyl)-4-imidazolecarboxamide. Reaction R04640.
5) N-(5'-Phospho-D-1'-ribulosylformimino)-5-amino-1-(5''-phospho-D-ribosyl)-4-imidazolecarboxamide <=> D-erythro-1-(Imidazol-4-yl)glycerol 3-phosphate. N-(5'-Phospho-D-1'-ribulosylformimino)-5-amino-1-(5''-phospho-D-ribosyl)-4-imidazolecarboxamide + L-Glutamine <=> D-erythro-1-(Imidazol-4-yl)glycerol 3-phosphate + 1-(5'-Phosphoribosyl)-5-amino-4-imidazolecarboxamide + L-Glutamate (R04558, EC 4.3.2.10). Catalysed by imidazole glycerol-phosphate synthase subunit HisF: hisF (ACEPPP_17010); imidazole glycerol-phosphate synthase subunit HisH: hisH (ACEPPP_17020).
6) D-erythro-1-(Imidazol-4-yl)glycerol 3-phosphate <=> 3-(Imidazol-4-yl)-2-oxopropyl phosphate. Reaction R03457.
7) 3-(Imidazol-4-yl)-2-oxopropyl phosphate <=> L-Histidinol phosphate. L-Histidinol phosphate + 2-Oxoglutarate <=> 3-(Imidazol-4-yl)-2-oxopropyl phosphate + L-Glutamate (R03243, EC 2.6.1.9). Catalysed by histidinol-phosphate aminotransferase: hisC (ACEPPP_08335), hisC (ACEPPP_11335).
8) L-Histidinol phosphate <=> L-Histidinol. Reaction R03013.
9) L-Histidinol <=> L-Histidinal. L-Histidinol + NAD+ <=> L-Histidinal + NADH + H+ (R03012, EC 1.1.1.23). Catalysed by histidinol dehydrogenase: hisD (ACEPPP_10855).
10) L-Histidinal <=> L-Histidine. L-Histidinal + H2O + NAD+ <=> L-Histidine + NADH + H+ (R01163, EC 1.1.1.23). Catalysed by histidinol dehydrogenase: hisD.

[Reaction sequence 12]
1) D-Glucose 1-phosphate <=> ADP-glucose. ATP + D-Glucose 1-phosphate <=> Diphosphate + ADP-glucose (R00948, EC 2.7.7.27). Catalysed by glucose-1-phosphate adenylyltransferase: glgC (ACEPPP_00325), glgC (ACEPPP_18815).
2) ADP-glucose <=> Amylose. ADP-glucose + Amylose <=> ADP + Amylose (R02421, EC 2.4.1.21). Catalysed by starch synthase: glgA (ACEPPP_18805).
3) Amylose <=> Starch (R02110, EC 2.4.1.18). Catalysed by 1,4-alpha-glucan branching enzyme: glgB (ACEPPP_03445), glgB (ACEPPP_18810).
4) Starch <=> Maltodextrin. Starch + n H2O <=> (n+1) Maltodextrin (R11261, EC 3.2.1.68). Catalysed by isoamylase: glgX (ACEPPP_02700), glgX (ACEPPP_03430), glgX (ACEPPP_19200).

This pathway is Metabolic pathways - Methylomicrobium lacus.
KEGG pathway mlau01100
Class: Pathway map
